# Metabolic pathways - Poecilia latipinna (sailfin molly) (part 4 of 13)
KEGG pathway plai01100
Organism: Poecilia latipinna (sailfin molly) (Eukaryotes > Animals > Fishes > other Teleostei)
Derived from the reference map by orthology, which does not show that the pathway is active here.

## Guanine ribonucleotide biosynthesis, IMP => GDP,GTP (module M00050, complete in this genome)
2. Xanthosine 5'-phosphate <=> GMP. ATP + Xanthosine 5'-phosphate + Ammonia <=> AMP + Diphosphate + GMP (R01230, EC 6.3.5.2). Catalysed by GMP synthase (glutamine-hydrolysing): gmps (106935511). Alternatively: ATP + Xanthosine 5'-phosphate + L-Glutamine + H2O <=> AMP + Diphosphate + GMP + L-Glutamate (R01231, EC 6.3.5.2). Catalysed by GMP synthase (glutamine-hydrolysing): gmps.
3. GMP <=> GDP. ATP + GMP <=> ADP + GDP (R00332, EC 2.7.4.8). Catalysed by guanylate kinase: guk1b (106936986), guk1a (106937998).
4. GDP <=> GTP. ATP + GDP <=> ADP + GTP (R00330, EC 2.7.4.6). Catalysed by nucleoside-diphosphate kinase: 106934529, nme6, nme4, nme3, nme7, 106964757; adenylate/nucleoside-diphosphate kinase: ak9.

## Pyrimidine ribonucleotide biosynthesis, UMP => UDP/UTP,CDP/CTP (module M00052, complete in this genome)
1. UMP <=> UDP. ATP + UMP <=> ADP + UDP (R00158, EC 2.7.4.14). Catalysed by UMP-CMP kinase: cmpk1 (106956399); UMP-CMP kinase 2, mitochondrial: cmpk2 (106960532).
2. UDP <=> UTP. ATP + UDP <=> ADP + UTP (R00156, EC 2.7.4.6). Catalysed by nucleoside-diphosphate kinase: 106934529, nme6, nme4, nme3, nme7, 106964757; adenylate/nucleoside-diphosphate kinase: ak9.
3. UTP <=> CTP. ATP + UTP + Ammonia <=> ADP + Orthophosphate + CTP (R00571, EC 6.3.4.2). Catalysed by CTP synthase: ctps1 (106936680). Alternatively: ATP + UTP + L-Glutamine + H2O <=> ADP + Orthophosphate + CTP + L-Glutamate (R00573, EC 6.3.4.2). Catalysed by CTP synthase: ctps1.
4. CTP <=> CDP. ATP + CDP <=> ADP + CTP (R00570, EC 2.7.4.6). Catalysed by nucleoside-diphosphate kinase: 106934529, nme6, nme4, nme3, nme7, 106964757; adenylate/nucleoside-diphosphate kinase: ak9.

## C1-unit interconversion, eukaryotes (module M00141, complete in this genome)
1. Tetrahydrofolate <=> 5,10-Methylenetetrahydrofolate. 5,10-Methylenetetrahydrofolate + Glycine + H2O <=> Tetrahydrofolate + L-Serine (R00945, EC 2.1.2.1). Catalysed by glycine hydroxymethyltransferase: 106936335, shmt2 (106944908), 106961604, shmt1 (106961605).
2. 5,10-Methylenetetrahydrofolate <=> 5,10-Methenyltetrahydrofolate. 5,10-Methylenetetrahydrofolate + NADP+ <=> 5,10-Methenyltetrahydrofolate + NADPH (R01220, EC 1.5.1.5). Catalysed by methylenetetrahydrofolate dehydrogenase (NADP+) / methenyltetrahydrofolate cyclohydrolase / formyltetrahydrofolate synthetase: mthfd1b (106952296). Alternatively: 5,10-Methylenetetrahydrofolate + NAD+ <=> 5,10-Methenyltetrahydrofolate + NADH (R01218, EC 1.5.1.15). Catalysed by methylenetetrahydrofolate dehydrogenase(NAD+) / 5,10-methenyltetrahydrofolate cyclohydrolase: mthfd2 (106961883), mthfd2l (106962024).
3. 5,10-Methenyltetrahydrofolate <=> 10-Formyltetrahydrofolate. 5,10-Methenyltetrahydrofolate + H2O <=> 10-Formyltetrahydrofolate + H+ (R01655, EC 3.5.4.9). Catalysed by methylenetetrahydrofolate dehydrogenase (NADP+) / methenyltetrahydrofolate cyclohydrolase / formyltetrahydrofolate synthetase: mthfd1b; methylenetetrahydrofolate dehydrogenase(NAD+) / 5,10-methenyltetrahydrofolate cyclohydrolase: mthfd2, mthfd2l.
4. 10-Formyltetrahydrofolate <=> Tetrahydrofolate. Tetrahydrofolate + Formate + ATP <=> ADP + Orthophosphate + 10-Formyltetrahydrofolate (R00943, EC 6.3.4.3). Catalysed by methylenetetrahydrofolate dehydrogenase (NADP+) / methenyltetrahydrofolate cyclohydrolase / formyltetrahydrofolate synthetase: mthfd1b; monofunctional C1-tetrahydrofolate synthase, mitochondrial: mthfd1l (106946719).

## Catecholamine biosynthesis, tyrosine => dopamine => noradrenaline => adrenaline (module M00042, complete in this genome)
1. L-Tyrosine <=> 3,4-Dihydroxy-L-phenylalanine. L-Tyrosine + Oxygen <=> 3,4-Dihydroxy-L-phenylalanine + H2O (R00731, EC 1.14.18.1). Catalysed by tyrosinase: 106950591, tyr (106958863). Alternatively: Tetrahydrobiopterin + L-Tyrosine + Oxygen <=> 3,4-Dihydroxy-L-phenylalanine + Dihydrobiopterin + H2O (R01815, EC 1.14.16.2). Catalysed by tyrosine 3-monooxygenase: th (106959916), th2 (106960764).
2. 3,4-Dihydroxy-L-phenylalanine <=> Dopamine. 3,4-Dihydroxy-L-phenylalanine <=> Dopamine + CO2 (R02080, EC 4.1.1.28). Catalysed by aromatic-L-amino-acid/L-tryptophan decarboxylase: ddc (106949544).
3. Dopamine <=> L-Noradrenaline. Dopamine + 2 Ascorbate + Oxygen <=> L-Noradrenaline + 2 Monodehydroascorbate + H2O (R02535, EC 1.14.17.1). Catalysed by dopamine beta-monooxygenase: dbh (106948318).
4. L-Noradrenaline <=> L-Adrenaline. S-Adenosyl-L-methionine + L-Noradrenaline <=> S-Adenosyl-L-homocysteine + L-Adrenaline (R02533, EC 2.1.1.28). Catalysed by phenylethanolamine N-methyltransferase: pnmt (106949709).

## Coenzyme A biosynthesis, pantothenate => CoA (module M00120, complete in this genome)
1. Pantothenate <=> D-4'-Phosphopantothenate. ATP + Pantothenate <=> ADP + D-4'-Phosphopantothenate (R03018, EC 2.7.1.33). Catalysed by type II pantothenate kinase: pank1a (106954758), pank2 (106956673).
2. D-4'-Phosphopantothenate <=> (R)-4'-Phosphopantothenoyl-L-cysteine. ATP + D-4'-Phosphopantothenate + L-Cysteine <=> AMP + Diphosphate + (R)-4'-Phosphopantothenoyl-L-cysteine (R04230, EC 6.3.2.51). Catalysed by phosphopantothenate---cysteine ligase (ATP): ppcs (106945819).
3. (R)-4'-Phosphopantothenoyl-L-cysteine <=> Pantetheine 4'-phosphate. (R)-4'-Phosphopantothenoyl-L-cysteine <=> Pantetheine 4'-phosphate + CO2 (R03269, EC 4.1.1.36). Catalysed by phosphopantothenoylcysteine decarboxylase: ppcdc (106959494).
4. Pantetheine 4'-phosphate <=> Dephospho-CoA. ATP + Pantetheine 4'-phosphate <=> Diphosphate + Dephospho-CoA (R03035, EC 2.7.7.3). Catalysed by phosphopantetheine adenylyltransferase / dephospho-CoA kinase: coasy (106937474).
5. Dephospho-CoA <=> CoA. ATP + Dephospho-CoA <=> ADP + CoA (R00130, EC 2.7.1.24). Catalysed by dephospho-CoA kinase: dcakd (106937475); phosphopantetheine adenylyltransferase / dephospho-CoA kinase: coasy.

## Sphingosine biosynthesis (module M00099, complete in this genome)
1. Palmitoyl-CoA <=> 3-Dehydrosphinganine. Palmitoyl-CoA + L-Serine <=> 3-Dehydrosphinganine + CoA + CO2 (R01281, EC 2.3.1.50). Catalysed by serine palmitoyltransferase: 106937586, 106940016, 106943913, 106943916, sptlc2b (106956891).
2. 3-Dehydrosphinganine <=> Sphinganine. Sphinganine + NADP+ <=> 3-Dehydrosphinganine + NADPH + H+ (R02978, EC 1.1.1.102). Catalysed by 3-dehydrosphinganine reductase: kdsr (106949140).
3. Sphinganine <=> Dihydroceramide. Acyl-CoA + Sphinganine <=> CoA + Dihydroceramide (R06517, EC 2.3.1.291, 2.3.1.297, 2.3.1.298, 2.3.1.299). Catalysed by sphingoid base N-stearoyltransferase: cers1 (106950667); sphingoid base N-palmitoyltransferase: 106939936, 106948004, cers5 (106959521); very-long-chain ceramide synthase: 106935855, 106938370, cers4a (106954363), 106955455, 106961134; very-long-chain ceramide synthase / ultra-long-chain ceramide synthase: cers3b (106956231), cers3a (106959127).
4. Dihydroceramide <=> N-Acylsphingosine. Dihydroceramide + 2 Ferrocytochrome b5 + Oxygen + 2 H+ <=> N-Acylsphingosine + 2 Ferricytochrome b5 + 2 H2O (R06519, EC 1.14.19.17). Catalysed by sphingolipid 4-desaturase/C4-monooxygenase: degs1 (106959557), degs2 (106963706).
5. N-Acylsphingosine <=> Sphingosine. N-Acylsphingosine + H2O <=> Fatty acid + Sphingosine (R01494, EC 3.5.1.23). Catalysed by alkaline ceramidase: acer1 (106940869), acer2 (106948262); acid ceramidase: asah1b (106938286); neutral ceramidase: asah2 (106935941).

## N-glycan precursor trimming (module M00073, complete in this genome)
1. (Glc)3 (GlcNAc)2 (Man)9 (Asn)1 <=> (Glc)2 (GlcNAc)2 (Man)9 (Asn)1. H2O + G00009 <=> beta-D-Glucose + G00171 (R05979, EC 3.2.1.106). Catalysed by mannosyl-oligosaccharide glucosidase: mogs (106949614).
2. (Glc)2 (GlcNAc)2 (Man)9 (Asn)1 <=> (Glc)1 (GlcNAc)2 (Man)9 (Asn)1. H2O + G00171 <=> D-Glucose + G00010 (R05980, EC 3.2.1.207). Catalysed by mannosyl-oligosaccharide alpha-1,3-glucosidase: ganabb (106956492).
3. (Glc)1 (GlcNAc)2 (Man)9 (Asn)1 <=> (GlcNAc)2 (Man)9 (Asn)1. H2O + G00010 <=> D-Glucose + G00011 (R05981, EC 3.2.1.207). Catalysed by mannosyl-oligosaccharide alpha-1,3-glucosidase: ganabb.
4. (GlcNAc)2 (Man)9 (Asn)1 <=> (GlcNAc)2 (Man)8 (Asn)1. H2O + G00011 <=> D-Mannose + G10694 (R06722, EC 3.2.1.209). Catalysed by endoplasmic reticulum Man9GlcNAc2 1,2-alpha-mannosidase: man1b1a (106936359), man1b1b (106951546).
5. (GlcNAc)2 (Man)8 (Asn)1 <=> (GlcNAc)2 (Man)5 (Asn)1. G10694 + 3 H2O <=> G00012 + 3 D-Mannose (R12479, EC 3.2.1.113). Catalysed by mannosyl-oligosaccharide alpha-1,2-mannosidase: 106944621, man1a2 (106954241), 106959810.

## Keratan sulfate degradation (module M00079, complete in this genome)
1. Keratan sulfate <=> (Gal)2 (GlcNAc)2 (S)3. Reaction R07805. No gene is listed for this step.
2. (Gal)2 (GlcNAc)2 (S)3 <=> (Gal)2 (GlcNAc)2 (S)2. G01945 + H2O <=> G01977 + Sulfate (R07806, EC 3.1.6.4). Catalysed by N-acetylgalactosamine-6-sulfatase: galns (106947220).
3. (Gal)2 (GlcNAc)2 (S)2 <=> (Gal)1 (GlcNAc)2 (S)2. G01977 + H2O <=> G13073 + D-Galactose (R07807, EC 3.2.1.23). Catalysed by beta-galactosidase: 106948228, 106949603.
4. (Gal)1 (GlcNAc)2 (S)2 <=> (Gal)1 (GlcNAc)2 (S)1. G13073 + H2O <=> G13074 + Sulfate (R07808, EC 3.1.6.14). Catalysed by N-acetylglucosamine-6-sulfatase: gnsa, gnsb.
5. (Gal)1 (GlcNAc)2 (S)1 <=> (Gal)1 (GlcNAc)1 (S)1. G13074 + H2O <=> G01391 + N-Acetyl-D-glucosamine (R07809, EC 3.2.1.52). Catalysed by hexosaminidase: hexb (106954224), hexa (106959479).
- Alternative to steps 4-5: (Gal)1 (GlcNAc)2 (S)2 <=> (Gal)1 (GlcNAc)1 (S)1. G13073 + H2O <=> G01391 + N-Acetyl-D-glucosamine 6-sulfate (R07810, EC 3.2.1.52). Catalysed by hexosaminidase: hexb, hexa.

## Molybdenum cofactor biosynthesis, GTP => molybdenum cofactor (module M00880, complete in this genome)
1. GTP <=> (8S)-3',8-Cyclo-7,8-dihydroguanosine 5'-triphosphate. GTP + S-Adenosyl-L-methionine + Reduced acceptor <=> (8S)-3',8-Cyclo-7,8-dihydroguanosine 5'-triphosphate + 5'-Deoxyadenosine + L-Methionine + Acceptor (R09394, EC 4.1.99.22). Catalysed by GTP 3',8-cyclase / cyclic pyranopterin monophosphate synthase: mocs1 (106953963).
2. (8S)-3',8-Cyclo-7,8-dihydroguanosine 5'-triphosphate <=> Precursor Z. (8S)-3',8-Cyclo-7,8-dihydroguanosine 5'-triphosphate + H2O <=> Precursor Z + Diphosphate (R11372, EC 4.6.1.17). Catalysed by GTP 3',8-cyclase / cyclic pyranopterin monophosphate synthase: mocs1.
3. Precursor Z <=> Molybdopterin. Precursor Z + 2 Thiocarboxy-[sulfur-carrier protein] <=> Molybdopterin + 2 Sulfur-carrier protein (R09395, EC 2.8.1.12). Catalysed by molybdopterin synthase catalytic subunit: 106938064.
4. Molybdopterin <=> Adenylated molybdopterin. ATP + Molybdopterin <=> Diphosphate + Adenylated molybdopterin (R09726, EC 2.7.7.75). Catalysed by gephyrin: 106935216, gphnb (106957932).
5. Adenylated molybdopterin <=> Molybdoenzyme molybdenum cofactor. Adenylated molybdopterin + Molybdate <=> Molybdoenzyme molybdenum cofactor + AMP + H2O (R09735, EC 2.10.1.1). Catalysed by gephyrin: 106935216, gphnb.

## Guanine ribonucleotide degradation, GMP => Urate (module M00959, complete in this genome)
1. GMP <=> Guanosine. GMP + H2O <=> Guanosine + Orthophosphate (R01227, EC 3.1.3.5). Catalysed by 5'-nucleotidase: nt5c2a, 106939048, nt5c1aa, nt5c2b, 106952280, nt5m, nt5c2l1, 106962956; 5'-nucleotidase: nt5e.
2. Guanosine <=> Guanine. Guanosine + Orthophosphate <=> Guanine + alpha-D-Ribose 1-phosphate (R02147, EC 2.4.2.1). Catalysed by purine-nucleoside phosphorylase: pnp5a, pnp6, 106940007, 106940223, pnp4a, 106961183; purine-nucleoside/S-methyl-5'-thioadenosine phosphorylase / adenosine deaminase: lacc1.
3. Guanine <=> Xanthine. Guanine + H2O <=> Xanthine + Ammonia (R01676, EC 3.5.4.3). Catalysed by guanine deaminase: gda (106963219).
4. Xanthine <=> Urate. Reaction R02103 (xdh), as in step 7 of module M00958. Alternatively: Reaction R02107 (xdh), as in step 7 of module M00958.

## Thyroid hormone biosynthesis, tyrosine => triiodothyronine/thyroxine (module M00043, complete in this genome)
1. L-Tyrosine <=> 3-Iodo-L-tyrosine. Hydroiodic acid + 3-Iodo-L-tyrosine <=> Iodine + L-Tyrosine (R03539, EC 1.11.1.8). Catalysed by thyroid peroxidase: tpo (106953134), epx (106964663).
2. 3-Iodo-L-tyrosine <=> 3,5-Diiodo-L-tyrosine. Hydroiodic acid + 3,5-Diiodo-L-tyrosine <=> 3-Iodo-L-tyrosine + Iodine (R03973, EC 1.11.1.8). Catalysed by thyroid peroxidase: tpo, epx.
3. 3,5-Diiodo-L-tyrosine <=> Triiodothyronine. 3-Iodo-L-tyrosine + 3,5-Diiodo-L-tyrosine + Hydrogen peroxide <=> Triiodothyronine + Dehydroalanine + 2 H2O (R03953, EC 1.11.1.8). Catalysed by thyroid peroxidase: tpo, epx.
4. From the product of step 2: 3,5-Diiodo-L-tyrosine <=> Thyroxine. 2 3,5-Diiodo-L-tyrosine + Hydrogen peroxide <=> Thyroxine + Dehydroalanine + 2 H2O (R03208, EC 1.11.1.8). Catalysed by thyroid peroxidase: tpo, epx.

## Methionine degradation (module M00035, complete in this genome)
1. L-Methionine <=> S-Adenosyl-L-methionine. Reaction R00177 (mat2b, mat2aa, mat1a, mat2ab, mat2al), as in step 1 of module M00034.
2. S-Adenosyl-L-methionine <=> S-Adenosyl-L-homocysteine. S-Adenosyl-L-methionine + DNA cytosine <=> S-Adenosyl-L-homocysteine + 5-Methylcytosine in DNA (R04858, EC 2.1.1.37). Catalysed by DNA (cytosine-5)-methyltransferase 1: dnmt1 (106938618); DNA (cytosine-5)-methyltransferase 3: 106945224, dnmt3a (106959499), 106961472.
3. S-Adenosyl-L-homocysteine <=> L-Homocysteine. S-Adenosyl-L-homocysteine + H2O <=> Adenosine + L-Homocysteine (R00192, EC 3.13.2.1). Catalysed by adenosylhomocysteinase: 106937456, ahcy (106939600), ahcyl2b (106941354), ahcyl1 (106946544).
4. L-Serine + L-Homocysteine <=> L-Cystathionine. L-Serine + L-Homocysteine <=> L-Cystathionine + H2O (R01290, EC 4.2.1.22). Catalysed by cystathionine beta-synthase: 106940922, 106941439, 106958598.

## Adenine ribonucleotide biosynthesis, IMP => ADP,ATP (module M00049, complete in this genome)
1. IMP <=> N6-(1,2-Dicarboxyethyl)-AMP. GTP + IMP + L-Aspartate <=> GDP + Orthophosphate + N6-(1,2-Dicarboxyethyl)-AMP (R01135, EC 6.3.4.4). Catalysed by adenylosuccinate synthase: adss2 (106938674), adss2l (106947145), adss1 (106953641).
2. N6-(1,2-Dicarboxyethyl)-AMP <=> AMP. N6-(1,2-Dicarboxyethyl)-AMP <=> Fumarate + AMP (R01083, EC 4.3.2.2). Catalysed by adenylosuccinate lyase: adsl (106964607).
3. AMP => ADP. ATP + AMP <=> 2 ADP (R00127, EC 2.7.4.3). Catalysed by adenylate kinase: ak5 (106937734), 106940498, ak8 (106942344), 106942803, 106943733, ak4 (106951068), ak2 (106955882), 106959016, ak7b (106959041); adenylate kinase: ak6 (106943547); adenylate/nucleoside-diphosphate kinase: ak9. Alternatively: Nucleoside triphosphate + AMP <=> NDP + ADP (R00333, EC 2.7.4.10). Catalysed by nucleoside-triphosphate--adenylate kinase: ak3 (106948251).
4. ADP <=> ATP. ATP + NDP <=> ADP + Nucleoside triphosphate (R00331, EC 2.7.4.6). Catalysed by nucleoside-diphosphate kinase: 106934529, nme6, nme4, nme3, nme7, 106964757; adenylate/nucleoside-diphosphate kinase: ak9.

## Inositol phosphate metabolism, PI=> PIP2 => Ins(1,4,5)P3 => Ins(1,3,4,5)P4 (module M00130, complete in this genome)
1. 1-Phosphatidyl-D-myo-inositol <=> 1-Phosphatidyl-1D-myo-inositol 4-phosphate. ATP + 1-Phosphatidyl-D-myo-inositol <=> ADP + 1-Phosphatidyl-1D-myo-inositol 4-phosphate (R03361, EC 2.7.1.67). Catalysed by phosphatidylinositol 4-kinase A: pi4kaa (106947454), pi4kab (106958047); phosphatidylinositol 4-kinase type 2: pi4k2b (106964615), pi4k2a (106964644); phosphatidylinositol 4-kinase B: 106941236, pi4kb (106952733).
2. 1-Phosphatidyl-1D-myo-inositol 4-phosphate <=> 1-Phosphatidyl-D-myo-inositol 4,5-bisphosphate. ATP + 1-Phosphatidyl-1D-myo-inositol 4-phosphate <=> ADP + 1-Phosphatidyl-D-myo-inositol 4,5-bisphosphate (R03469, EC 2.7.1.68). Catalysed by 1-phosphatidylinositol-4-phosphate 5-kinase: pip5k1ba (106935285), pip5k1ab (106937891), 106941637, pip5k1ca (106949671), 106959156, 106961710; phosphatidylinositol-4-phosphate 5-kinase-like protein 1: 106936501, pip5kl1 (106956751).
3. 1-Phosphatidyl-D-myo-inositol 4,5-bisphosphate <=> D-myo-Inositol 1,4,5-trisphosphate. 1-Phosphatidyl-D-myo-inositol 4,5-bisphosphate + H2O <=> D-myo-Inositol 1,4,5-trisphosphate + 1,2-Diacyl-sn-glycerol (R03435, EC 3.1.4.11). Catalysed by phosphatidylinositol phospholipase C, gamma-1: 106937578, plcg1 (106940345); phosphatidylinositol phospholipase C, delta: 106934656, plcd4 (106945400), 106948888, 106948889, plcd3a (106953287), 106960990, 106964748; phosphatidylinositol phospholipase C, beta: plcb1 (106946450), plcb3 (106947996), plcb2 (106952301), plcb4b (106954535), plcb1 (106959955); phosphatidylinositol phospholipase C, gamma-2: plcg2 (106936613); phosphatidylinositol phospholipase C, epsilon: 106936294; phosphatidylinositol phospholipase C, zeta: 106959108; phosphatidylinositol phospholipase C, eta: plch2a (106935153), plch2b (106957307), 106963346.
4. D-myo-Inositol 1,4,5-trisphosphate <=> 1D-myo-Inositol 1,3,4,5-tetrakisphosphate. ATP + D-myo-Inositol 1,4,5-trisphosphate <=> ADP + 1D-myo-Inositol 1,3,4,5-tetrakisphosphate (R03433, EC 2.7.1.127). Catalysed by 1D-myo-inositol-triphosphate 3-kinase: itpkb (106936103), 106936707, itpkcb (106939435), itpka (106954624).

## Inositol phosphate metabolism, Ins(1,3,4,5)P4 => Ins(1,3,4)P3 => myo-inositol (module M00131, complete in this genome)
1. 1D-myo-Inositol 1,3,4,5-tetrakisphosphate <=> 1D-myo-Inositol 1,3,4-trisphosphate. 1D-myo-Inositol 1,3,4,5-tetrakisphosphate + H2O <=> 1D-myo-Inositol 1,3,4-trisphosphate + Orthophosphate (R03430, EC 3.1.3.56). Catalysed by inositol polyphosphate 5-phosphatase INPP5A: inpp5a (106948104), inpp5l (106950397); inositol polyphosphate 5-phosphatase INPP5J/K: inpp5kb (106936252), 106958527, inpp5ja (106959079), 106961879.
2. 1D-myo-Inositol 1,3,4-trisphosphate <=> D-myo-Inositol 3,4-bisphosphate. 1D-myo-Inositol 1,3,4-trisphosphate + H2O <=> D-myo-Inositol 3,4-bisphosphate + Orthophosphate (R03427, EC 3.1.3.57). Catalysed by inositol polyphosphate 1-phosphatase: inpp1 (106934496).
3. D-myo-Inositol 3,4-bisphosphate <=> 1D-myo-Inositol 3-phosphate. D-myo-Inositol 3,4-bisphosphate + H2O <=> 1D-myo-Inositol 3-phosphate + Orthophosphate (R04372, EC 3.1.3.66). Catalysed by inositol polyphosphate-4-phosphatase: inpp4aa (106948786), inpp4b (106949372), 106958016.
4. 1D-myo-Inositol 3-phosphate <=> myo-Inositol. 1D-myo-Inositol 3-phosphate + H2O <=> myo-Inositol + Orthophosphate (R01187, EC 3.1.3.25). Catalysed by myo-inositol-1(or 4)-monophosphatase: 106935190, 106947338, impa1 (106951162).

## Glycosaminoglycan biosynthesis, linkage tetrasaccharide (module M00057, complete in this genome)
1. [Protein]-L-serine <=> (Xyl)1 (Ser)1. UDP-D-xylose + [Protein]-L-serine <=> UDP + G00154 (R05925, EC 2.4.2.26). Catalysed by protein xylosyltransferase: xylt1 (106942985), xylt2 (106957412), 106958720.
2. (Xyl)1 (Ser)1 <=> (Gal)1 (Xyl)1 (Ser)1. UDP-D-galactose + G00154 <=> UDP + G00155 (R05926, EC 2.4.1.133). Catalysed by xylosylprotein 4-beta-galactosyltransferase: b4galt7 (106935904).
3. (Gal)1 (Xyl)1 (Ser)1 <=> (Gal)2 (Xyl)1 (Ser)1. UDP-D-galactose + G00155 <=> UDP + G00156 (R05927, EC 2.4.1.134). Catalysed by galactosylxylosylprotein 3-beta-galactosyltransferase: b3galt6 (106955120).
4. (Gal)2 (Xyl)1 (Ser)1 <=> (Gal)2 (GlcA)1 (Xyl)1 (Ser)1. UDP-D-glucuronate + G00156 <=> UDP + G00157 (R05928, EC 2.4.1.135). Catalysed by galactosylgalactosylxylosylprotein 3-beta-glucuronosyltransferase 3: b3gat3 (106948298).

## Melatonin biosynthesis, animals, tryptophan => serotonin => melatonin (module M00037, complete in this genome)
1. L-Tryptophan <=> 5-Hydroxy-L-tryptophan. Tetrahydrobiopterin + L-Tryptophan + Oxygen <=> 5-Hydroxy-L-tryptophan + Dihydrobiopterin + H2O (R01814, EC 1.14.16.4). Catalysed by tryptophan 5-monooxygenase: 106942220, tph1a (106947747), 106959120.
2. 5-Hydroxy-L-tryptophan <=> Serotonin. 5-Hydroxy-L-tryptophan <=> Serotonin + CO2 (R02701, EC 4.1.1.28). Catalysed by aromatic-L-amino-acid/L-tryptophan decarboxylase: ddc.
3. Serotonin <=> N-Acetylserotonin. Acetyl-CoA + Serotonin <=> CoA + N-Acetylserotonin (R02911, EC 2.3.1.87). Catalysed by arylalkylamine N-acetyltransferase: 106937025, 106942159, aanat1 (106950860), 106964066.
4. N-Acetylserotonin <=> Melatonin. S-Adenosyl-L-methionine + N-Acetylserotonin <=> S-Adenosyl-L-homocysteine + Melatonin (R03130, EC 2.1.1.4). Catalysed by acetylserotonin O-methyltransferase: 106940144, asmt (106949064), asmt2 (106952479).

## Histidine degradation, histidine => N-formiminoglutamate => glutamate (module M00045, complete in this genome)
1. L-Histidine <=> Urocanate. L-Histidine <=> Urocanate + Ammonia (R01168, EC 4.3.1.3). Catalysed by histidine ammonia-lyase: hal (106946077).
2. Urocanate <=> 4-Imidazolone-5-propanoate. 4-Imidazolone-5-propanoate <=> Urocanate + H2O (R02914, EC 4.2.1.49). Catalysed by urocanate hydratase: uroc1 (106958406).
3. 4-Imidazolone-5-propanoate <=> N-Formimino-L-glutamate. 4-Imidazolone-5-propanoate + H2O <=> N-Formimino-L-glutamate (R02288, EC 3.5.2.7). Catalysed by imidazolonepropionase: amdhd1 (106955934).
4. N-Formimino-L-glutamate <=> N-Formyl-L-glutamate. Reaction R02286. No gene is listed for this step.
5. N-Formyl-L-glutamate <=> L-Glutamate. Reaction R00525. No gene is listed for this step.
- Alternative to steps 4-5: N-Formimino-L-glutamate <=> L-Glutamate. 5-Formiminotetrahydrofolate + L-Glutamate <=> Tetrahydrofolate + N-Formimino-L-glutamate (R02287, EC 2.1.2.5). Catalysed by glutamate formiminotransferase / formiminotetrahydrofolate cyclodeaminase: ftcd (106957888).

## Glycine cleavage system (module M00621, complete in this genome)
1. Glycine + Lipoylprotein <=> [Protein]-S8-aminomethyldihydrolipoyllysine + CO2 (R03425, EC 1.4.4.2). Catalysed by glycine cleavage system P protein (glycine dehydrogenase): gldc (106953173).
2. [Protein]-S8-aminomethyldihydrolipoyllysine + Tetrahydrofolate <=> Dihydrolipoylprotein + 5,10-Methylenetetrahydrofolate + Ammonia (R04125, EC 2.1.2.10). Catalysed by glycine cleavage system T protein (aminomethyltransferase): amt (106956351).
3. Dihydrolipoylprotein <=> Lipoylprotein. Dihydrolipoylprotein + NAD+ <=> Lipoylprotein + NADH + H+ (R03815, EC 1.8.1.4). Catalysed by dihydrolipoyl dehydrogenase: dld.
4. From the substrate of step 2: Glycine + Tetrahydrofolate <=> Ammonia + 5,10-Methylenetetrahydrofolate. Glycine + Tetrahydrofolate + NAD+ <=> 5,10-Methylenetetrahydrofolate + Ammonia + CO2 + NADH + H+ (R01221, EC 1.4.1.27). Catalysed by glycine cleavage system P protein (glycine dehydrogenase): gldc; dihydrolipoyl dehydrogenase: dld; glycine cleavage system T protein (aminomethyltransferase): amt; glycine cleavage system H protein: gcshb (106947935), 106954909.

## Galactose degradation, Leloir pathway, galactose => alpha-D-glucose-1P (module M00632, complete in this genome)
1. D-Galactose <=> alpha-D-Galactose (R10619, EC 5.1.3.3). Catalysed by aldose 1-epimerase: galm (106937572).
2. alpha-D-Galactose <=> alpha-D-Galactose 1-phosphate. ATP + alpha-D-Galactose <=> ADP + alpha-D-Galactose 1-phosphate (R01092, EC 2.7.1.6). Catalysed by galactokinase: galk1 (106942682).
3. alpha-D-Galactose 1-phosphate + UDP-glucose <=> UDP-alpha-D-galactose + D-Glucose 1-phosphate. UDP-glucose + alpha-D-Galactose 1-phosphate <=> D-Glucose 1-phosphate + UDP-alpha-D-galactose (R00955, EC 2.7.7.12). Catalysed by UDPglucose--hexose-1-phosphate uridylyltransferase: galt (106950795).
4. UDP-alpha-D-galactose <=> UDP-glucose. UDP-glucose <=> UDP-alpha-D-galactose (R00291, EC 5.1.3.2). Catalysed by UDP-glucose 4-epimerase: gale (106951729).

## Sulfoglycolipids biosynthesis, ceramide/1-alkyl-2-acylglycerol => sulfatide/seminolipid (module M00067, complete in this genome)
1. N-Acylsphingosine <=> Galactosylceramide. UDP-alpha-D-galactose + N-Acylsphingosine <=> UDP + Galactosylceramide (R01500, EC 2.4.1.47). Catalysed by ceramide galactosyltransferase: 106943362, ugt8 (106947345).
2. Galactosylceramide <=> Sulfatide. 3'-Phosphoadenylyl sulfate + Galactosylceramide <=> Adenosine 3',5'-bisphosphate + Sulfatide (R04017, EC 2.8.2.11). Catalysed by galactosylceramide sulfotransferase: gal3st1a (106944562), gal3st1b (106949370).
3. New starting compound: 1-Alkyl-2-acylglycerol <=> Galactosyl-1-alkyl-2-acylglycerol. 1-Alkyl-2-acylglycerol + UDP-alpha-D-galactose <=> Galactosyl-1-alkyl-2-acylglycerol + UDP (R10804, EC 2.4.1.47). Catalysed by ceramide galactosyltransferase: 106943362, ugt8.
4. Galactosyl-1-alkyl-2-acylglycerol <=> Seminolipid. 3'-Phosphoadenylyl sulfate + Galactosyl-1-alkyl-2-acylglycerol <=> Adenosine 3',5'-bisphosphate + Seminolipid (R10805, EC 2.8.2.11). Catalysed by galactosylceramide sulfotransferase: gal3st1a, gal3st1b.

## Dermatan sulfate degradation (module M00076, complete in this genome)
1. Dermatan sulfate <=> (GalNAc)2 (GlcA)1 (LIdoA)1 (S)3. Reaction R07820. No gene is listed for this step.
2. (GalNAc)2 (GlcA)1 (LIdoA)1 (S)3 <=> (GalNAc)2 (GlcA)1 (LIdoA)1 (S)2. G13041 + H2O <=> G13042 + Sulfate (R07821, EC 3.1.6.13). Catalysed by iduronate 2-sulfatase: ids.
3. (GalNAc)2 (GlcA)1 (LIdoA)1 (S)2 <=> (GalNAc)2 (GlcA)1 (S)2. G13042 + H2O <=> G12336 + L-Iduronic acid (R07822, EC 3.2.1.76). Catalysed by L-iduronidase: idua.
4. (GalNAc)2 (GlcA)1 (S)2 <=> (GalNAc)2 (GlcA)1 (S)1. G12336 + H2O <=> G13043 + Sulfate (R07823, EC 3.1.6.12). Catalysed by arylsulfatase B: arsb (106952255).
5. (GalNAc)2 (GlcA)1 (S)1 <=> DWA-2. G13043 + H2O <=> DWA-2 + N-Acetylgalactosamine (R07824, EC 3.2.1.35). Catalysed by hyaluronoglucosaminidase: spam1 (106937593), hyal6 (106940902), 106941028, 106941030, 106941031, hyal4 (106942377), hyal3 (106956350), 106957320, hyal1 (106957322), 106962474, 106965109.

## Fatty acid biosynthesis, initiation (module M00082, complete in this genome)
1. Acetyl-CoA <=> Malonyl-CoA. ATP + Acetyl-CoA + HCO3- <=> ADP + Orthophosphate + Malonyl-CoA (R00742, EC 6.4.1.2). Catalysed by acetyl-CoA carboxylase / biotin carboxylase 2: acacb (106944558); acetyl-CoA carboxylase / biotin carboxylase 1: acaca (106949060).
2. Malonyl-CoA <=> Malonyl-[acyl-carrier protein]. Malonyl-CoA + Acyl-carrier protein <=> CoA + Malonyl-[acyl-carrier protein] (R01626, EC 2.3.1.39, 2.3.1.85). Catalysed by [acyl-carrier-protein] S-malonyltransferase: mcat (106949782); fatty acid synthase, animal type: fasn.
3. From the substrate of step 1: Acetyl-CoA <=> Acetyl-[acyl-carrier protein]. Acetyl-CoA + Acyl-carrier protein <=> CoA + Acetyl-[acyl-carrier protein] (R01624, EC 2.3.1.85). Catalysed by fatty acid synthase, animal type: fasn.
4. Acetyl-[acyl-carrier protein] + Malonyl-[acyl-carrier protein] <=> Acetoacetyl-[acp]. Reaction R04355 (fasn, oxsm), as in step 1 of module M00083.

## Triacylglycerol biosynthesis (module M00089, complete in this genome)
1. sn-Glycerol 3-phosphate <=> 1-Acyl-sn-glycerol 3-phosphate. sn-Glycerol 3-phosphate + Acyl-CoA <=> 1-Acyl-sn-glycerol 3-phosphate + CoA (R00851, EC 2.3.1.15). Catalysed by glycerol-3-phosphate O-acyltransferase 1/2: gpat2 (106948592), gpam (106949761); glycerol-3-phosphate O-acyltransferase 3/4: gpat4 (106950396), 106962452, agpat9l (106962842), gpat3 (106963696).
2. 1-Acyl-sn-glycerol 3-phosphate <=> Phosphatidate. Phosphatidate + CoA <=> 1-Acyl-sn-glycerol 3-phosphate + Acyl-CoA (R02241, EC 2.3.1.51). Catalysed by lysophosphatidate acyltransferase: agpat2 (106964148); lysocardiolipin and lysophospholipid acyltransferase: lclat1 (106964675); lysophospholipid acyltransferase 1/2: mboat2b (106934940), 106935598, mboat1 (106953766); lysophosphatidic acid acyltransferase / lysophosphatidylinositol acyltransferase: agpat3 (106950300), agpat4 (106951873); lysophosphatidiate acyltransferase: agpat5 (106964571).
3. Phosphatidate <=> 1,2-Diacyl-sn-glycerol. Phosphatidate + H2O <=> 1,2-Diacyl-sn-glycerol + Orthophosphate (R02239, EC 3.1.3.4). Catalysed by phospholipid phosphatase: plpp1a (106939762), 106944952, 106945980, plpp3 (106946525), ppap2d (106946670), plpp2a (106947787), plpp2b (106947870), plpp3 (106952593); phosphatidate phosphatase LPIN: lpin2 (106941658), 106945104, lpin1a (106950468), 106954747, lpin1b (106957333).
4. 1,2-Diacyl-sn-glycerol <=> Triacylglycerol. Triacylglycerol + CoA <=> 1,2-Diacyl-sn-glycerol + Acyl-CoA (R02251, EC 2.3.1.20). Catalysed by diacylglycerol O-acyltransferase 1: 106946045, dgat1a (106958546); diacylglycerol O-acyltransferase 2: dgat2 (106951574), mogat3b (106953369).

## UDP-GlcNAc biosynthesis, eukaryotes, Fru-6P => UDP-GlcNAc (module M00892, complete in this genome)
1. D-Fructose 6-phosphate <=> D-Glucosamine 6-phosphate. L-Glutamine + D-Fructose 6-phosphate <=> L-Glutamate + D-Glucosamine 6-phosphate (R00768, EC 2.6.1.16). Catalysed by glutamine---fructose-6-phosphate transaminase (isomerizing): gfpt1 (106938128), gfpt2 (106954975).
2. D-Glucosamine 6-phosphate <=> N-Acetyl-D-glucosamine 6-phosphate. Acetyl-CoA + D-Glucosamine 6-phosphate <=> CoA + N-Acetyl-D-glucosamine 6-phosphate (R02058, EC 2.3.1.4). Catalysed by glucosamine-phosphate N-acetyltransferase: gnpnat1 (106945606).
3. N-Acetyl-D-glucosamine 6-phosphate <=> N-Acetyl-alpha-D-glucosamine 1-phosphate (R08193, EC 5.4.2.3). Catalysed by phosphoacetylglucosamine mutase: pgm3 (106956486).
4. N-Acetyl-alpha-D-glucosamine 1-phosphate <=> UDP-N-acetyl-alpha-D-glucosamine. UTP + N-Acetyl-alpha-D-glucosamine 1-phosphate <=> Diphosphate + UDP-N-acetyl-alpha-D-glucosamine (R00416, EC 2.7.7.23). Catalysed by UDP-N-acetylglucosamine/UDP-N-acetylgalactosamine diphosphorylase: uap1 (106949684), uap1l1 (106956193).

## Proline metabolism (module M00972, complete in this genome)
1. L-Ornithine <=> L-Glutamate 5-semialdehyde. L-Ornithine + 2-Oxoglutarate <=> L-Glutamate 5-semialdehyde + L-Glutamate (R00667, EC 2.6.1.13). Catalysed by ornithine--oxo-acid transaminase: oat (106955105).
2. L-Glutamate 5-semialdehyde <=> (S)-1-Pyrroline-5-carboxylate. L-Glutamate 5-semialdehyde <=> (S)-1-Pyrroline-5-carboxylate + H2O (R03314). Non-enzymatic.
3. (S)-1-Pyrroline-5-carboxylate <=> L-Proline. L-Proline + NAD+ <=> (S)-1-Pyrroline-5-carboxylate + NADH + H+ (R01248, EC 1.5.1.2). Catalysed by pyrroline-5-carboxylate reductase: pycr1b (106951271), pycr3 (106952509), pycr1a (106962791). Alternatively: L-Proline + NADP+ <=> (S)-1-Pyrroline-5-carboxylate + NADPH + H+ (R01251, EC 1.5.1.2). Catalysed by pyrroline-5-carboxylate reductase: pycr1b, pycr3, pycr1a.
4. L-Proline <=> (S)-1-Pyrroline-5-carboxylate. L-Proline + Quinone <=> (S)-1-Pyrroline-5-carboxylate + Hydroquinone (R01253, EC 1.5.5.2). Catalysed by proline dehydrogenase: prodhb (106945271), prodha (106949369).

## Serine biosynthesis, glycerate-3P => serine (module M00020, complete in this genome)
1. 3-Phospho-D-glycerate <=> 3-Phosphonooxypyruvate. 3-Phospho-D-glycerate + NAD+ <=> 3-Phosphonooxypyruvate + NADH + H+ (R01513, EC 1.1.1.95). Catalysed by D-3-phosphoglycerate dehydrogenase / 2-oxoglutarate reductase: phgdh (106955194).
2. 3-Phosphonooxypyruvate <=> O-Phospho-L-serine. O-Phospho-L-serine + 2-Oxoglutarate <=> 3-Phosphonooxypyruvate + L-Glutamate (R04173, EC 2.6.1.52). Catalysed by phosphoserine aminotransferase: psat1 (106937831).
3. O-Phospho-L-serine <=> L-Serine. O-Phospho-L-serine + H2O <=> L-Serine + Orthophosphate (R00582, EC 3.1.3.3). Catalysed by phosphoserine phosphatase: psph (106957242).

## GABA (gamma-Aminobutyrate) shunt (module M00027, complete in this genome)
1. L-Glutamate <=> 4-Aminobutanoate. L-Glutamate <=> 4-Aminobutanoate + CO2 (R00261, EC 4.1.1.15). Catalysed by glutamate decarboxylase: gad2 (106951121), gad1 (106955245), 106963118.
2. 4-Aminobutanoate <=> Succinate semialdehyde. 4-Aminobutanoate + 2-Oxoglutarate <=> Succinate semialdehyde + L-Glutamate (R01648, EC 2.6.1.19). Catalysed by 4-aminobutyrate aminotransferase / (S)-3-amino-2-methylpropionate transaminase: abat (106964424).
3. Succinate semialdehyde <=> Succinate. Succinate semialdehyde + NAD+ + H2O <=> Succinate + NADH + H+ (R00713, EC 1.2.1.24). Catalysed by succinate-semialdehyde dehydrogenase: aldh5a1 (106958837).

## C10-C20 isoprenoid biosynthesis, non-plant eukaryotes (module M00367, complete in this genome)
1. Dimethylallyl diphosphate + Isopentenyl diphosphate <=> Geranyl diphosphate. Dimethylallyl diphosphate + Isopentenyl diphosphate <=> Diphosphate + Geranyl diphosphate (R01658, EC 2.5.1.1). Catalysed by farnesyl diphosphate synthase: 106938027, fdps (106964213); geranylgeranyl diphosphate synthase, type III: ggps1 (106949765).
2. Geranyl diphosphate + Isopentenyl diphosphate <=> trans,trans-Farnesyl diphosphate. Geranyl diphosphate + Isopentenyl diphosphate <=> Diphosphate + trans,trans-Farnesyl diphosphate (R02003, EC 2.5.1.10). Catalysed by farnesyl diphosphate synthase: 106938027, fdps; geranylgeranyl diphosphate synthase, type III: ggps1.
